GCA_001729785.1 (dienerlab/2026_strain_course), a genome-scale metabolic model of an organism or community that the file does not name: subsystems with one or two reactions (part 3 of 4)

L-arabinose degradation V
1. L-Arabinonate hydro-lyase, EC 4.2.1.25
   L-Arabinonate → H2O + 2-Dehydro-3-deoxy-L-pentonate  (cytosol)
   Genes: CP017183_1_4164

phenylethylamine degradation II
1. Phenylacetaldehyde:NAD+ oxidoreductase, EC 1.2.1.39
   H2O + NAD + alpha-Tolualdehyde ⇌ H+ + NADH + PACT  (cytosol)
   Genes: CP017183_1_1105 or CP017183_1_2023 or CP017183_1_2067 or CP017183_1_2127 or CP017183_1_2278 or CP017183_1_3573 or CP017183_1_3857 or CP017183_1_4143 or CP017183_1_558 or CP017183_1_567 or CP017183_1_582

styrene degradation
1. Phenylacetaldehyde:NAD+ oxidoreductase, EC 1.2.1.39
   H2O + NAD + alpha-Tolualdehyde ⇌ H+ + NADH + PACT  (cytosol)
   Genes: CP017183_1_1105 or CP017183_1_2023 or CP017183_1_2067 or CP017183_1_2127 or CP017183_1_2278 or CP017183_1_3573 or CP017183_1_3857 or CP017183_1_4143 or CP017183_1_558 or CP017183_1_567 or CP017183_1_582

phenylethanol degradation
1. Phenylacetaldehyde:NAD+ oxidoreductase, EC 1.2.1.39
   H2O + NAD + alpha-Tolualdehyde ⇌ H+ + NADH + PACT  (cytosol)
   Genes: CP017183_1_1105 or CP017183_1_2023 or CP017183_1_2067 or CP017183_1_2127 or CP017183_1_2278 or CP017183_1_3573 or CP017183_1_3857 or CP017183_1_4143 or CP017183_1_558 or CP017183_1_567 or CP017183_1_582

phenylacetate degradation II (anaerobic)
1. Phenylacetate:CoA ligase, EC 6.2.1.30
   ATP + CoA + PACT → PPi + 2 H+ + AMP + Phenylacetyl-CoA  (cytosol)
   Genes: CP017183_1_2039

catechol degradation to 2-hydroxypentadienoate II
1. 2-Hydroxymuconate semialdehyde:NAD+ 6-oxidoreductase, EC 1.2.1.85
   H2O + NAD + 2-Hydroxymuconic semialdehyde ⇌ 2 H+ + NADH + 2-Hydroxymuconate  (cytosol)
   Genes: CP017183_1_1105 or CP017183_1_2023 or CP017183_1_2067 or CP017183_1_2127 or CP017183_1_2278 or CP017183_1_3573 or CP017183_1_3857 or CP017183_1_4143 or CP017183_1_558 or CP017183_1_567 or CP017183_1_582

protocatechuate degradation III (para-cleavage pathway)
1. 2-Hydroxymuconate semialdehyde:NAD+ 6-oxidoreductase, EC 1.2.1.85
   H2O + NAD + 2-Hydroxymuconic semialdehyde ⇌ 2 H+ + NADH + 2-Hydroxymuconate  (cytosol)
   Genes: CP017183_1_1105 or CP017183_1_2023 or CP017183_1_2067 or CP017183_1_2127 or CP017183_1_2278 or CP017183_1_3573 or CP017183_1_3857 or CP017183_1_4143 or CP017183_1_558 or CP017183_1_567 or CP017183_1_582

4-amino-3-hydroxybenzoate degradation
1. 2-Hydroxymuconate semialdehyde:NAD+ 6-oxidoreductase, EC 1.2.1.85
   H2O + NAD + 2-Hydroxymuconic semialdehyde ⇌ 2 H+ + NADH + 2-Hydroxymuconate  (cytosol)
   Genes: CP017183_1_1105 or CP017183_1_2023 or CP017183_1_2067 or CP017183_1_2127 or CP017183_1_2278 or CP017183_1_3573 or CP017183_1_3857 or CP017183_1_4143 or CP017183_1_558 or CP017183_1_567 or CP017183_1_582

2,3-dihydroxybenzoate degradation
1. 2-Hydroxymuconate semialdehyde:NAD+ 6-oxidoreductase, EC 1.2.1.85
   H2O + NAD + 2-Hydroxymuconic semialdehyde ⇌ 2 H+ + NADH + 2-Hydroxymuconate  (cytosol)
   Genes: CP017183_1_1105 or CP017183_1_2023 or CP017183_1_2067 or CP017183_1_2127 or CP017183_1_2278 or CP017183_1_3573 or CP017183_1_3857 or CP017183_1_4143 or CP017183_1_558 or CP017183_1_567 or CP017183_1_582

phenylmercury acetate degradation
1. Hg:NADP+ oxidoreductase, EC 1.16.1.1
   H+ + NADPH + Hg2+ → NADP + Hg  (cytosol)
   Genes: CP017183_1_4083 or CP017183_1_730

L-ascorbate biosynthesis III
1. D-Sorbitol:(acceptor) 1-oxidoreductase, EC 1.1.99.21
   H+ + FAD + Sorbitol → FADH2 + L-Sorbose  (cytosol)
   Genes: CP017183_1_1956 or CP017183_1_2014 or CP017183_1_739

2-keto-L-gulonate biosynthesis
1. D-Sorbitol:(acceptor) 1-oxidoreductase, EC 1.1.99.21
   H+ + FAD + Sorbitol → FADH2 + L-Sorbose  (cytosol)
   Genes: CP017183_1_1956 or CP017183_1_2014 or CP017183_1_739

D-galactose degradation II
1. L-Gulono-1,4-lactone lactonohydrolase, EC 3.1.1.17
   H2O + L-Gulonolactone ⇌ H+ + Gulonate  (cytosol)

naphthalene degradation (aerobic)
1. salicylaldehyde:NAD+ oxidoreductase, EC 1.2.1.65
   H2O + NAD + Salicylaldehyde ⇌ 2 H+ + NADH + SALC  (cytosol)
   Genes: CP017183_1_1105 or CP017183_1_2023 or CP017183_1_2067 or CP017183_1_2278 or CP017183_1_3573 or CP017183_1_3857 or CP017183_1_558 or CP017183_1_567 or CP017183_1_582

carbaryl degradation
1. salicylaldehyde:NAD+ oxidoreductase, EC 1.2.1.65
   H2O + NAD + Salicylaldehyde ⇌ 2 H+ + NADH + SALC  (cytosol)
   Genes: CP017183_1_1105 or CP017183_1_2023 or CP017183_1_2067 or CP017183_1_2278 or CP017183_1_3573 or CP017183_1_3857 or CP017183_1_558 or CP017183_1_567 or CP017183_1_582

gallate biosynthesis
1. 3-Dehydroquinate hydro-lyase, EC 4.2.1.10
   5-Dehydroquinate → H2O + 3-Dehydroshikimate  (cytosol)
   Genes: CP017183_1_3873

biotin biosynthesis from 8-amino-7-oxononanoate II
1. 7,8-Diaminononanoate:carbon-dioxide cyclo-ligase, EC 6.3.3.3
   CO2 + ATP + 7-8-Diaminononanoate → Phosphate + 3 H+ + ADP + Dethiobiotin  (cytosol)
   Genes: CP017183_1_1285 or CP017183_1_1977
2. Dethiobiotin:sulfur sulfurtransferase, EC 2.8.1.6
   2 S-Adenosyl-L-methionine + Dethiobiotin + 2 Reducedferredoxin + S → 2 L-Methionine + BIOT + 2 5'-Deoxyadenosine + 2 Oxidizedferredoxin  (cytosol)
   Genes: CP017183_1_1282

biotin biosynthesis from 8-amino-7-oxononanoate III
1. 7,8-Diaminononanoate:carbon-dioxide cyclo-ligase, EC 6.3.3.3
   CO2 + ATP + 7-8-Diaminononanoate → Phosphate + 3 H+ + ADP + Dethiobiotin  (cytosol)
   Genes: CP017183_1_1285 or CP017183_1_1977
2. Dethiobiotin:sulfur sulfurtransferase, EC 2.8.1.6
   2 S-Adenosyl-L-methionine + Dethiobiotin + 2 Reducedferredoxin + S → 2 L-Methionine + BIOT + 2 5'-Deoxyadenosine + 2 Oxidizedferredoxin  (cytosol)
   Genes: CP017183_1_1282

8-amino-7-oxononanoate biosynthesis III
1. 6-Carboxyhyxanoate:CoA ligase (AMP-forming), EC 6.2.1.14
   ATP + CoA + Pimelate → PPi + H+ + AMP + Pimeloyl-CoA  (cytosol)
   Genes: CP017183_1_3216
2. 6-Carboxyhexanoyl-CoA:L-alanine C-carboxyhexanoyltransferase (decarboxylating), EC 2.3.1.47
   H+ + L-Alanine + Pimeloyl-CoA → CO2 + CoA + 8-Amino-7-oxononanoate  (cytosol)
   Genes: CP017183_1_1283 or CP017183_1_143

8-amino-7-oxononanoate biosynthesis II
1. 6-Carboxyhexanoyl-CoA:L-alanine C-carboxyhexanoyltransferase (decarboxylating), EC 2.3.1.47
   H+ + L-Alanine + Pimeloyl-CoA → CO2 + CoA + 8-Amino-7-oxononanoate  (cytosol)
   Genes: CP017183_1_1283 or CP017183_1_143

fucose degradation
1. ATP:L-fuculose 1-phosphotransferase, EC 2.7.1.51
   ATP + L-Fuculose → H+ + ADP + L-Fuculose1-phosphate  (cytosol)
   Genes: CP017183_1_4227

indolmycin biosynthesis
1. L-glutamate 5-semialdehyde dehydratase (spontaneous)
   L-Glutamate5-semialdehyde → H2O + H+ + 1-Pyrroline-5-carboxylate  (cytosol)
2. phenazine-1-carboxylic acid synthesis, step 2, EC 1.1.1.399
   H2O + 2-amino-2-deoxyisochorismic acid → H+ + Pyruvate + trans-2,3-dihydro-3-hydroxyanthranilic acid  (cytosol)
   Genes: CP017183_1_1126 or CP017183_1_3555 or CP017183_1_4009

hydroxymethylpyrimidine salvage
1. ATP:4-amino-5-hydroxymethyl-2-methylpyrimidine 5-phosphotransferase, EC 2.7.1.49
   ATP + Toxopyrimidine → H+ + ADP + 4-Amino-5-phosphomethyl-2-methylpyrimidine  (cytosol)
   Genes: CP017183_1_2830 or CP017183_1_3052
2. ATP:4-amino-2-methyl-5-phosphomethylpyrimidine phosphotransferase, EC 2.7.4.7
   H+ + ATP + 4-Amino-5-phosphomethyl-2-methylpyrimidine ⇌ ADP + 4-Amino-2-methyl-5-diphosphomethylpyrimidine  (cytosol)
   Genes: CP017183_1_2830

cyclohexanol degradation
1. epsilon-Caprolactone lactonohydrolase, EC 3.1.1.17
   H2O + 2-Oxepanone → H+ + 6-Hydroxyhexanoate  (cytosol)
2. 6-Oxohexanoate:NADP oxidoreductase, EC 1.2.1.4
   H2O + NADP + 6-Oxohexanoate ⇌ 2 H+ + NADPH + Adipate  (cytosol)
   Genes: CP017183_1_1105 or CP017183_1_2023 or CP017183_1_2067 or CP017183_1_2127 or CP017183_1_2278 or CP017183_1_3573 or CP017183_1_3857 or CP017183_1_4143 or CP017183_1_558 or CP017183_1_567 or CP017183_1_582

4-chloronitrobenzene degradation
1. 2-Aminomuconate semialdehyde:NAD+ 6-oxidoreductase, EC 1.2.1.32
   H2O + NAD + 2-Aminomuconate semialdehyde ⇌ 3 H+ + NADH + o-Aminomuconate  (cytosol)
   Genes: CP017183_1_1105 or CP017183_1_2023 or CP017183_1_2067 or CP017183_1_2278 or CP017183_1_3573 or CP017183_1_3857 or CP017183_1_4143 or CP017183_1_558 or CP017183_1_582
2. 2-hydroxy-5-methyl-cis,cis-muconic semialdehyde:NAD+ 6-oxidoreductase, EC 1.2.1.32
   H2O + NAD + 2-Hydroxy-5-methyl-cis,cis-muconic semialdehyde ⇌ 2 H+ + NADH + 2-Hydroxy-5-methyl-cis,cis-muconate  (cytosol)
   Genes: CP017183_1_1105 or CP017183_1_2023 or CP017183_1_2067 or CP017183_1_2278 or CP017183_1_3573 or CP017183_1_3857 or CP017183_1_4143 or CP017183_1_558 or CP017183_1_582

2-aminophenol degradation
1. 2-Aminomuconate semialdehyde:NAD+ 6-oxidoreductase, EC 1.2.1.32
   H2O + NAD + 2-Aminomuconate semialdehyde ⇌ 3 H+ + NADH + o-Aminomuconate  (cytosol)
   Genes: CP017183_1_1105 or CP017183_1_2023 or CP017183_1_2067 or CP017183_1_2278 or CP017183_1_3573 or CP017183_1_3857 or CP017183_1_4143 or CP017183_1_558 or CP017183_1_582
2. 2-hydroxy-5-methyl-cis,cis-muconic semialdehyde:NAD+ 6-oxidoreductase, EC 1.2.1.32
   H2O + NAD + 2-Hydroxy-5-methyl-cis,cis-muconic semialdehyde ⇌ 2 H+ + NADH + 2-Hydroxy-5-methyl-cis,cis-muconate  (cytosol)
   Genes: CP017183_1_1105 or CP017183_1_2023 or CP017183_1_2067 or CP017183_1_2278 or CP017183_1_3573 or CP017183_1_3857 or CP017183_1_4143 or CP017183_1_558 or CP017183_1_582

Kdo transfer to lipid IVA I
1. CMP-3-deoxy-D-manno-oct-2-ulosonate:lipid IVA 3-deoxy-D-manno-oct-2-ulosonate transferase, EC 2.4.99.12
   CMP-KDO + Lipid IV(A) → H+ + CMP + KDO-lipid IV(A)  (cytosol)
   Genes: CP017183_1_131
2. CMP-3-deoxy-D-manno-oct-2-ulosonate:(KDO)-lipid IVA 3-deoxy-D-manno-oct-2-ulosonate transferase, EC 2.4.99.13
   CMP-KDO + KDO-lipid IV(A) → H+ + CMP + kdo2-lipid iva  (cytosol)
   Genes: CP017183_1_131

Kdo transfer to lipid IVA II
1. CMP-3-deoxy-D-manno-oct-2-ulosonate:lipid IVA 3-deoxy-D-manno-oct-2-ulosonate transferase, EC 2.4.99.12
   CMP-KDO + Lipid IV(A) → H+ + CMP + KDO-lipid IV(A)  (cytosol)
   Genes: CP017183_1_131

Kdo transfer to lipid IVA (P. putida)
1. CMP-3-deoxy-D-manno-oct-2-ulosonate:lipid IVA 3-deoxy-D-manno-oct-2-ulosonate transferase, EC 2.4.99.12
   CMP-KDO + Lipid IV(A) → H+ + CMP + KDO-lipid IV(A)  (cytosol)
   Genes: CP017183_1_131
2. CMP-3-deoxy-D-manno-oct-2-ulosonate:(KDO)-lipid IVA 3-deoxy-D-manno-oct-2-ulosonate transferase, EC 2.4.99.13
   CMP-KDO + KDO-lipid IV(A) → H+ + CMP + kdo2-lipid iva  (cytosol)
   Genes: CP017183_1_131

Kdo transfer to lipid IVA (P. gingivalis)
1. CMP-3-deoxy-D-manno-oct-2-ulosonate:lipid IVA 3-deoxy-D-manno-oct-2-ulosonate transferase, EC 2.4.99.12
   CMP-KDO + Lipid IV(A) → H+ + CMP + KDO-lipid IV(A)  (cytosol)
   Genes: CP017183_1_131
2. CMP-3-deoxy-D-manno-oct-2-ulosonate:(KDO)-lipid IVA 3-deoxy-D-manno-oct-2-ulosonate transferase, EC 2.4.99.13
   CMP-KDO + KDO-lipid IV(A) → H+ + CMP + kdo2-lipid iva  (cytosol)
   Genes: CP017183_1_131

Kdo transfer to lipid IVA (generic)
1. CMP-3-deoxy-D-manno-oct-2-ulosonate:lipid IVA 3-deoxy-D-manno-oct-2-ulosonate transferase, EC 2.4.99.12
   CMP-KDO + Lipid IV(A) → H+ + CMP + KDO-lipid IV(A)  (cytosol)
   Genes: CP017183_1_131
2. CMP-3-deoxy-D-manno-oct-2-ulosonate:(KDO)-lipid IVA 3-deoxy-D-manno-oct-2-ulosonate transferase, EC 2.4.99.13
   CMP-KDO + KDO-lipid IV(A) → H+ + CMP + kdo2-lipid iva  (cytosol)
   Genes: CP017183_1_131

Kdo transfer to lipid IVA (Vibrio cholerae serogroup O1 El Tor)
1. CMP-3-deoxy-D-manno-oct-2-ulosonate:lipid IVA 3-deoxy-D-manno-oct-2-ulosonate transferase, EC 2.4.99.12
   CMP-KDO + Lipid IV(A) → H+ + CMP + KDO-lipid IV(A)  (cytosol)
   Genes: CP017183_1_131

Kdo transfer to lipid IVA (Brucella)
1. CMP-3-deoxy-D-manno-oct-2-ulosonate:lipid IVA 3-deoxy-D-manno-oct-2-ulosonate transferase, EC 2.4.99.12
   CMP-KDO + Lipid IV(A) → H+ + CMP + KDO-lipid IV(A)  (cytosol)
   Genes: CP017183_1_131
2. CMP-3-deoxy-D-manno-oct-2-ulosonate:(KDO)-lipid IVA 3-deoxy-D-manno-oct-2-ulosonate transferase, EC 2.4.99.13
   CMP-KDO + KDO-lipid IV(A) → H+ + CMP + kdo2-lipid iva  (cytosol)
   Genes: CP017183_1_131

Kdo transfer to lipid IVA (H. pylori)
1. CMP-3-deoxy-D-manno-oct-2-ulosonate:lipid IVA 3-deoxy-D-manno-oct-2-ulosonate transferase, EC 2.4.99.12
   CMP-KDO + Lipid IV(A) → H+ + CMP + KDO-lipid IV(A)  (cytosol)
   Genes: CP017183_1_131
2. CMP-3-deoxy-D-manno-oct-2-ulosonate:(KDO)-lipid IVA 3-deoxy-D-manno-oct-2-ulosonate transferase, EC 2.4.99.13
   CMP-KDO + KDO-lipid IV(A) → H+ + CMP + kdo2-lipid iva  (cytosol)
   Genes: CP017183_1_131

lactose degradation II
1. 3-Ketolactose galactohydrolase, EC 3.2.1.23
   H2O + 3-Ketolactose → beta-D-Glucose + 3-Keto-beta-D-galactose  (cytosol)
   Genes: CP017183_1_2147 or CP017183_1_3093 or CP017183_1_3372 or CP017183_1_3480 or CP017183_1_3540 or CP017183_1_48 or CP017183_1_979

isopenicillin N biosynthesis
1. L-2-aminohexanedioate:L-cysteine:L-valine ligase (AMP-forming, valine-inverting), EC 6.3.2.26
   H2O + 3 ATP + L-Cysteine + L-Valine + L-2-Aminoadipate → 3 PPi + 6 H+ + 3 AMP + ACV  (cytosol)
   Genes: CP017183_1_1118

(5R)-carbapenem carboxylate biosynthesis
1. L-erythro-4-Hydroxyglutamate:NAD+ oxidoreductase, EC 1.2.1.88
   2 H+ + NADH + 4-Hydroxy-L-glutamate ⇌ H2O + NAD + L-4-Hydroxyglutamatesemialdehyde  (cytosol)
   Genes: CP017183_1_1517 or CP017183_1_2067 or CP017183_1_2127 or CP017183_1_3573 or CP017183_1_3857 or CP017183_1_4143 or CP017183_1_582
2. proline oxidase, EC 1.5.5.2
   L-Proline + Ubiquinone-8 → H+ + 1-Pyrroline-5-carboxylate + Ubiquinol-8  (cytosol)
   Genes: CP017183_1_1517 or CP017183_1_902

nylon-6 oligomer degradation
1. 6-Oxohexanoate:NADP oxidoreductase, EC 1.2.1.4
   H2O + NADP + 6-Oxohexanoate ⇌ 2 H+ + NADPH + Adipate  (cytosol)
   Genes: CP017183_1_1105 or CP017183_1_2023 or CP017183_1_2067 or CP017183_1_2127 or CP017183_1_2278 or CP017183_1_3573 or CP017183_1_3857 or CP017183_1_4143 or CP017183_1_558 or CP017183_1_567 or CP017183_1_582

p-cumate degradation to 2-hydroxypentadienoate
1. rxn03561, EC 1.14.12.25
   H+ + O2 + NADH + p-Cumate → NAD + cis-2,3-Dihydroxy-2,3-dihydro-p-cumate  (cytosol)
   Genes: CP017183_1_3579

4-toluenesulfonate degradation I
1. 4-(hydroxymethyl)benzenesulfonate:NAD+ oxidoreductase, EC 1.1.1.257
   NAD + 4-Sulfobenzyl alcohol ⇌ H+ + NADH + 4-Sulfobenzaldehyde  (cytosol)
   Genes: CP017183_1_1105 or CP017183_1_2023 or CP017183_1_2067 or CP017183_1_2278 or CP017183_1_3573 or CP017183_1_3857 or CP017183_1_558
2. 4-formylbenzenesulfonate:NAD+ oxidoreductase, EC 1.2.1.62
   H2O + NAD + 4-Sulfobenzaldehyde ⇌ 2 H+ + NADH + 4-Sulfobenzoate  (cytosol)
   Genes: CP017183_1_1105 or CP017183_1_2023 or CP017183_1_2067 or CP017183_1_2278 or CP017183_1_3573 or CP017183_1_3857 or CP017183_1_558

fluoroacetate degradation
1. Chloroacetic acid halidohydrolase, EC 3.8.1.2
   H2O + Chloroacetic acid ⇌ H+ + Glycolate + Cl-  (cytosol)

2-chloroacrylate degradation I
1. Chloroacetic acid halidohydrolase, EC 3.8.1.2
   H2O + Chloroacetic acid ⇌ H+ + Glycolate + Cl-  (cytosol)
2. (S)-2-haloacid halidohydrolase, EC 3.8.1.2
   H2O + (S)-2-Haloacid ⇌ 2 H+ + Halide + (R)-2-Hydroxyacid  (cytosol)

butachlor degradation
1. Chloroacetic acid halidohydrolase, EC 3.8.1.2
   H2O + Chloroacetic acid ⇌ H+ + Glycolate + Cl-  (cytosol)

toluene degradation II (aerobic) (via 4-methylcatechol)
1. 4-hydroxy-2-oxopentanoate aldolase(p-xylene), EC 4.1.3.39
   Pyruvate + Propanal ⇌ 4-Hydroxy-2-oxohexanoate  (cytosol)
   Genes: CP017183_1_3749 or CP017183_1_578

formaldehyde oxidation V (bacillithiol-dependent)
1. formaldehyde:NAD+ oxidoreductase (mycothiol-formylating), EC 1.1.1.306
   NAD + Formaldehyde + Mycothiol ⇌ H+ + NADH + S-Formylmycothiol  (cytosol)
   Genes: CP017183_1_3833
2. S-(hydroxymethyl)mycothiol:NAD+ oxidoreductase, EC 1.1.1.306
   NAD + (1S,2R,3R,4S,5S,6R)-2,3,4,5,6-pentahydroxycyclohexyl 2-{[N-acetyl-S-(hydroxymethyl)-L-cysteinyl]amino}-2-deoxy-alpha-D-glucopyranoside ⇌ H+ + NADH + S-Formylmycothiol  (cytosol)
   Genes: CP017183_1_3833

formaldehyde oxidation III (mycothiol-dependent)
1. formaldehyde:NAD+ oxidoreductase (mycothiol-formylating), EC 1.1.1.306
   NAD + Formaldehyde + Mycothiol ⇌ H+ + NADH + S-Formylmycothiol  (cytosol)
   Genes: CP017183_1_3833
2. S-(hydroxymethyl)mycothiol:NAD+ oxidoreductase, EC 1.1.1.306
   NAD + (1S,2R,3R,4S,5S,6R)-2,3,4,5,6-pentahydroxycyclohexyl 2-{[N-acetyl-S-(hydroxymethyl)-L-cysteinyl]amino}-2-deoxy-alpha-D-glucopyranoside ⇌ H+ + NADH + S-Formylmycothiol  (cytosol)
   Genes: CP017183_1_3833

taurine degradation IV
1. Taurine, 2-oxoglutarate:O2 oxidoreductase (sulfite-forming), EC 1.14.11.17
   O2 + 2-Oxoglutarate + Taurine → CO2 + Succinate + Sulfite + Aminoacetaldehyde  (cytosol)
   Genes: CP017183_1_886

conversion of succinate to propanoate
1. Methylmalonyl-CoA carboxy-lyase, EC 4.1.1.9
   Methylmalonyl-CoA → CO2 + Propionyl-CoA  (cytosol)
   Genes: CP017183_1_1588 or CP017183_1_2543 or CP017183_1_3956
2. methylmalonyl-CoA carboxy-lyase, EC 4.1.1.9
   H+ + L-methylmalonyl-CoA → CO2 + Propionyl-CoA  (cytosol)
   Genes: CP017183_1_1588 or CP017183_1_2543 or CP017183_1_3956

clavulanate biosynthesis
1. rxn03762, EC 2.5.1.66
   L-Arginine + Glyceraldehyde3-phosphate → Phosphate + H+ + L-N2-(2-Carboxyethyl)arginine  (cytosol)
   Genes: CP017183_1_1095

4-aminobenzoate biosynthesis II
1. 4-amino-4-deoxychorismate pyruvate-lyase, EC 4.1.3.38
   ADC → H+ + Pyruvate + ABEE  (cytosol)
   Genes: CP017183_1_1589 or CP017183_1_1590 or CP017183_1_965

benzoyl-CoA degradation II (anaerobic)
1. dicarboxylate 3oxoacyl-coa thiolase (c7:0), EC 2.3.1.-
   CoA + 3-Ketopimelyl-CoA ⇌ Acetyl-CoA + Glutaryl-CoA  (cytosol)
   Genes: CP017183_1_2038 or CP017183_1_3497 or CP017183_1_4116

toluene degradation to benzoyl-CoA (anaerobic)
1. Benzylsuccinate fumarate-lyase, EC 4.1.99.11
   Fumarate + Toluol → Benzylsuccinate  (cytosol)
   Genes: CP017183_1_1341 or CP017183_1_4186

D-sorbitol degradation II
1. D-sorbitol-6-phosphate:NAD 2-oxidoreductase, EC 1.1.1.140
   NAD + Sorbitol 6-phosphate ⇌ H+ + NADH + D-fructose-6-phosphate  (cytosol)
   Genes: CP017183_1_3360
2. D-Mannitol-1-phosphate:NAD+ 5-oxidoreductase, EC 1.1.1.17
   NAD + D-mannitol-1-phosphate ⇌ H+ + NADH + 6-O-phosphonato-beta-D-fructofuranose  (cytosol)
   Genes: CP017183_1_3360 or CP017183_1_3567 or CP017183_1_4149

GDP-D-glycero-alpha-D-manno-heptose biosynthesis
1. D-glycero-beta-D-manno-heptose-7-phosphate aldose-ketose-isomerase, EC 5.3.1.28
   Sedoheptulose7-phosphate ⇌ D-Glycero-D-manno-heptose7-phosphate  (cytosol)
   Genes: CP017183_1_3767 or CP017183_1_853

dibenzothiophene desulfurization
1. FMNH2:NAD+ oxidoreductase, EC 1.5.1.39
   2 H+ + NADH + FMN → NAD + FMNH2  (cytosol)
   Genes: CP017183_1_1370 or CP017183_1_1469 or CP017183_1_210

mannosylglycerate biosynthesis I
1. alpha-D-mannosyl-3-phosphoglycerate phosphohydrolase, EC 3.1.3.70
   H2O + 2-(alpha-D-Mannosyl)-3-phosphoglycerate → Phosphate + H+ + alpha-Mannosylglycerate  (cytosol)
   Genes: CP017183_1_2715

pyoverdine I biosynthesis
1. L-2,4-diaminobutyrate:2-oxoglutarate 4-aminotransferase, EC 2.6.1.76
   L-Glutamate + L-Aspartate4-semialdehyde ⇌ 2-Oxoglutarate + L-2,4-Diaminobutyrate  (cytosol)
   Genes: CP017183_1_2846 or CP017183_1_3708 or CP017183_1_4037

rhizobactin 1021 biosynthesis
1. L-2,4-diaminobutyrate:2-oxoglutarate 4-aminotransferase, EC 2.6.1.76
   L-Glutamate + L-Aspartate4-semialdehyde ⇌ 2-Oxoglutarate + L-2,4-Diaminobutyrate  (cytosol)
   Genes: CP017183_1_2846 or CP017183_1_3708 or CP017183_1_4037
2. L-2,4-diaminobutanoate carboxy-lyase, EC 4.1.1.86
   H+ + L-2,4-Diaminobutyrate → CO2 + 1,3-Propanediamine  (cytosol)
   Genes: CP017183_1_2847

ectoine degradation
1. L-2,4-diaminobutyrate:2-oxoglutarate 4-aminotransferase, EC 2.6.1.76
   L-Glutamate + L-Aspartate4-semialdehyde ⇌ 2-Oxoglutarate + L-2,4-Diaminobutyrate  (cytosol)
   Genes: CP017183_1_2846 or CP017183_1_3708 or CP017183_1_4037

baumannoferrin biosynthesis
1. L-2,4-diaminobutyrate:2-oxoglutarate 4-aminotransferase, EC 2.6.1.76
   L-Glutamate + L-Aspartate4-semialdehyde ⇌ 2-Oxoglutarate + L-2,4-Diaminobutyrate  (cytosol)
   Genes: CP017183_1_2846 or CP017183_1_3708 or CP017183_1_4037
2. L-2,4-diaminobutanoate carboxy-lyase, EC 4.1.1.86
   H+ + L-2,4-Diaminobutyrate → CO2 + 1,3-Propanediamine  (cytosol)
   Genes: CP017183_1_2847

sulfoacetaldehyde degradation II
1. sulfoacetaldehyde:NAD+ oxidoreductase, EC 1.2.1.73
   H2O + NAD + Sulfoacetaldehyde ⇌ 2 H+ + NADH + Sulfoacetate  (cytosol)
   Genes: CP017183_1_1105 or CP017183_1_2067 or CP017183_1_2127 or CP017183_1_3573 or CP017183_1_3857 or CP017183_1_567 or CP017183_1_582

vitamin E biosynthesis (tocopherols)
1. S-adenosyl-L-methionine:gamma-tocopherol 5-O-methyltransferase, EC 2.1.1.95
   S-Adenosyl-L-methionine + gamma-Tocopherol → H+ + S-Adenosyl-homocysteine + Vitamin E  (cytosol)
   Genes: CP017183_1_2050
2. S-adenosyl-L-methionine:delta-tocopherol 5-O-methyltransferase, EC 2.1.1.95
   S-Adenosyl-L-methionine + delta-Tocopherol → H+ + S-Adenosyl-homocysteine + beta-Tocopherol  (cytosol)
   Genes: CP017183_1_2050

cyanuric acid degradation II
1. carbamate hydro-lyase, EC 3.5.1.110
   2 H+ + Carbamate ⇌ CO2 + NH3  (cytosol)
   Genes: CP017183_1_1513

cyanuric acid degradation I
1. carbamate hydro-lyase, EC 3.5.1.110
   2 H+ + Carbamate ⇌ CO2 + NH3  (cytosol)
   Genes: CP017183_1_1513

uracil degradation III
1. carbamate hydro-lyase, EC 3.5.1.110
   2 H+ + Carbamate ⇌ CO2 + NH3  (cytosol)
   Genes: CP017183_1_1513
2. 3-hydroxypropionate:NADP+ oxidoreductase, EC 1.1.1.298
   H+ + NADPH + 3-Oxopropanoate → NADP + Hydracrylic acid  (cytosol)
   Genes: CP017183_1_1510 or CP017183_1_2005

pyrroloquinoline quinone biosynthesis
1. 6-(2-Amino-2-carboxyethyl)-7,8-dioxo-7,8-dihydroquinoline-2,4-, EC 1.3.3.11
   3 O2 + 6-(2-Amino-2-carboxyethyl)-7,8-dioxo-7,8-dihydroquinoline-2,4- dicarboxylate → 2 H2O + H+ + 2 H2O2 + Pyrroloquinoline-quinone  (cytosol)
   Genes: CP017183_1_1961
2. 6-(2-Amino-2-carboxyethyl)-7,8-dioxo-7,8-dihydroquinoline-2,4-dicarboxylate:oxygen oxidoreductase (cyclizing), EC 1.3.3.11
   3 O2 + 6-(2-Amino-2-carboxyethyl)-7,8-dioxo-1,2,3,4,7,8-hexahydroquinoline- 2,4-dicarboxylate → 2 H2O + H+ + 2 H2O2 + Pyrroloquinoline-quinone  (cytosol)
   Genes: CP017183_1_1961

3-methylthiopropanoate biosynthesis
1. 1,2-dihydroxy-5-(methylthio)pent-1-en-3-one:oxygen oxidoreductase (formate- and CO-forming), EC 1.13.11.53
   O2 + 1,2-dihydroxy-3-keto-5-methylthiopentene → H+ + Formate + CO + 3-Methylthiopropionate  (cytosol)
   Genes: CP017183_1_1142

putrescine degradation II
1. gamma-glutamyl-gamma aminobutyric acid dehydrogenase, EC 1.2.1.99
   H2O + NADP + gamma-glutamyl-gamma-butyraldehyde → 2 H+ + NADPH + gamma-Glutamyl-GABA  (cytosol)
   Genes: CP017183_1_1105 or CP017183_1_2023 or CP017183_1_2067 or CP017183_1_2127 or CP017183_1_2278 or CP017183_1_3573 or CP017183_1_3857 or CP017183_1_4143 or CP017183_1_558 or CP017183_1_567 or CP017183_1_582

candicidin biosynthesis
1. Acetyl-CoA carbon-dioxide ligase, EC 2.1.3.15
   Acetyl-CoA + carboxybiotin → Malonyl-CoA + BIOT  (cytosol)
   Genes: CP017183_1_3000 and CP017183_1_797
2. Acetyl-CoA:carbon-dioxide ligase (ADP-forming), EC 2.1.3.15
   Acetyl-CoA + Carboxybiotin-carboxyl-carrier protein → Malonyl-CoA + Holo-[carboxylase]  (cytosol)
   Genes: CP017183_1_3000 and CP017183_1_797

bryostatin biosynthesis
1. Malonyl-CoA:[acyl-carrier-protein] S-malonyltransferase, EC 2.3.1.39
   Malonyl-CoA + ACP → CoA + Malonyl-acyl-carrierprotein-  (cytosol)
   Genes: CP017183_1_1585 or CP017183_1_2543

pederin biosynthesis
1. Malonyl-CoA:[acyl-carrier-protein] S-malonyltransferase, EC 2.3.1.39
   Malonyl-CoA + ACP → CoA + Malonyl-acyl-carrierprotein-  (cytosol)
   Genes: CP017183_1_1585 or CP017183_1_2543

PWY-8438
1. Malonyl-CoA:[acyl-carrier-protein] S-malonyltransferase, EC 2.3.1.39
   Malonyl-CoA + ACP → CoA + Malonyl-acyl-carrierprotein-  (cytosol)
   Genes: CP017183_1_1585 or CP017183_1_2543

arsenate detoxification III
1. arsenite transporter via uniport
   Arsenite [cytosol] ⇌ Arsenite [extracellular space]
   Genes: CP017183_1_1364 or CP017183_1_2971

L-glutamate biosynthesis V
1. L-Glutamate:ferredoxin oxidoreductase (transaminating), EC 1.4.7.1
   2 H+ + 2-Oxoglutarate + L-Glutamine + 2 Reducedferredoxin → 2 L-Glutamate + 2 Oxidizedferredoxin  (cytosol)
   Genes: CP017183_1_3837

acyl-CoA hydrolysis
1. Acyl-CoA hydrolase, EC 3.1.2.20
   H2O + Acyl-CoA → 2 H+ + CoA + Carboxylic acid  (cytosol)
   Genes: CP017183_1_1018 or CP017183_1_188 or CP017183_1_971

photosynthesis light reactions
1. Ferredoxin:NADP+ oxidoreductase, EC 1.18.1.2
   H+ + NADP + 2 Reducedferredoxin → NADPH + 2 Oxidizedferredoxin  (cytosol)
   Genes: CP017183_1_4210

NADPH to cytochrome c oxidase via plastocyanin
1. Ferredoxin:NADP+ oxidoreductase, EC 1.18.1.2
   H+ + NADP + 2 Reducedferredoxin → NADPH + 2 Oxidizedferredoxin  (cytosol)
   Genes: CP017183_1_4210
2. cytochrome c oxidase Complex IV, EC 7.1.1.9
   8 H+ [cytosol] + O2 [cytosol] + 4 Cytochrome c2+ [cytosol] → 2 H2O [cytosol] + 4 Cytochrome c3+ [cytosol] + 4 H+ [extracellular space]
   Genes: CP017183_1_947 and CP017183_1_948

PWY-8275
1. pyruvate ferredoxin oxidoreductase, EC 1.2.7.1
   H+ + CO2 + Acetyl-CoA + 2 Reducedferredoxin ⇌ Pyruvate + CoA + 2 Oxidizedferredoxin  (cytosol)

PYR-ACCOA-FROX
1. pyruvate ferredoxin oxidoreductase, EC 1.2.7.1
   H+ + CO2 + Acetyl-CoA + 2 Reducedferredoxin ⇌ Pyruvate + CoA + 2 Oxidizedferredoxin  (cytosol)

acyl carrier protein metabolism
1. [Acyl-carrier-protein] 4'-pantetheine-phosphohydrolase, EC 3.1.4.14
   H2O + ACP → H+ + Phosphopantetheine + apo-ACP  (cytosol)
   Genes: CP017183_1_920
2. CoA:apo-[acyl-carrier-protein] pantetheinephosphotransferase, EC 2.7.8.7
   CoA + apo-ACP ⇌ H+ + Adenosine 3-5-bisphosphate + ACP  (cytosol)
   Genes: CP017183_1_3167 or CP017183_1_4070

acyl carrier protein activation
1. CoA:apo-[acyl-carrier-protein] pantetheinephosphotransferase, EC 2.7.8.7
   CoA + apo-ACP ⇌ H+ + Adenosine 3-5-bisphosphate + ACP  (cytosol)
   Genes: CP017183_1_3167 or CP017183_1_4070

petrobactin biosynthesis
1. CoA:apo-[acyl-carrier-protein] pantetheinephosphotransferase, EC 2.7.8.7
   CoA + apo-ACP ⇌ H+ + Adenosine 3-5-bisphosphate + ACP  (cytosol)
   Genes: CP017183_1_3167 or CP017183_1_4070

very long chain fatty acid biosynthesis I
1. (3R)-3-Hydroxyacyl-CoA:NADP+ oxidoreductase, EC 1.1.1.36
   NADP + (R)-3-Hydroxyacyl-CoA ⇌ H+ + NADPH + 3-Oxoacyl-CoA  (cytosol)
   Genes: CP017183_1_2210 or CP017183_1_3018 or CP017183_1_4115

FD-NADH-OXIDO
1. Rubredoxin:NAD+ oxidoreductase, EC 1.18.1.1
   H+ + NAD + 2 Reduced rubredoxin ⇌ NADH + 2 Oxidized rubredoxin  (cytosol)
   Genes: CP017183_1_3579
2. Ferredoxin:NAD oxidoreductase, EC 1.18.1.3
   H+ + NAD + 2 Reducedferredoxin → NADH + 2 Oxidizedferredoxin  (cytosol)
   Genes: CP017183_1_3579

NADH to cytochrome bo oxidase electron transfer II
1. NADH:ubiquinone oxidoreductase, EC 1.6.5.9
   H+ + NADH + Q → NAD + QH2  (cytosol)
   Genes: (CP017183_1_2957 and CP017183_1_2959 and (CP017183_1_2960 or CP017183_1_2967 or CP017183_1_856) and CP017183_1_2961 and CP017183_1_2962 and (CP017183_1_2963 or CP017183_1_861) and (CP017183_1_2964 or CP017183_1_860) and (CP017183_1_2965 or CP017183_1_858) and (CP017183_1_2966 or CP017183_1_857) and CP017183_1_859) or CP017183_1_1150
2. ubiquinol oxidase (H+-transporting), EC 7.1.1.3
   5 H+ [cytosol] + O2 [cytosol] + 2 Ubiquinol-8 [cytosol] → 2 H2O [cytosol] + 5 H+ [extracellular space] + 2 Ubiquinone-8 [cytosol]
   Genes: (CP017183_1_1245 or CP017183_1_2281 or CP017183_1_3507 or CP017183_1_947) and CP017183_1_1246

NADH to cytochrome bd oxidase electron transfer II
1. NADH:ubiquinone oxidoreductase, EC 1.6.5.9
   H+ + NADH + Q → NAD + QH2  (cytosol)
   Genes: (CP017183_1_2957 and CP017183_1_2959 and (CP017183_1_2960 or CP017183_1_2967 or CP017183_1_856) and CP017183_1_2961 and CP017183_1_2962 and (CP017183_1_2963 or CP017183_1_861) and (CP017183_1_2964 or CP017183_1_860) and (CP017183_1_2965 or CP017183_1_858) and (CP017183_1_2966 or CP017183_1_857) and CP017183_1_859) or CP017183_1_1150
2. ubiquinol oxidase, EC 7.1.1.7
   4 H+ [cytosol] + O2 [cytosol] + 2 Ubiquinol-8 [cytosol] → 2 H2O [cytosol] + 4 H+ [extracellular space] + 2 Ubiquinone-8 [cytosol]
   Genes: (CP017183_1_1245 or CP017183_1_2281 or CP017183_1_3507) and CP017183_1_1246

nitrate reduction VIIIb (dissimilatory)
1. NADH:ubiquinone oxidoreductase, EC 1.6.5.9
   H+ + NADH + Q → NAD + QH2  (cytosol)
   Genes: (CP017183_1_2957 and CP017183_1_2959 and (CP017183_1_2960 or CP017183_1_2967 or CP017183_1_856) and CP017183_1_2961 and CP017183_1_2962 and (CP017183_1_2963 or CP017183_1_861) and (CP017183_1_2964 or CP017183_1_860) and (CP017183_1_2965 or CP017183_1_858) and (CP017183_1_2966 or CP017183_1_857) and CP017183_1_859) or CP017183_1_1150
2. NarA, EC 1.7.5.1
   Nitrate + Ubiquinol-8 → H2O + Nitrite + Ubiquinone-8  (cytosol)
   Genes: (CP017183_1_2235 or CP017183_1_2435) and (CP017183_1_2236 or CP017183_1_2434) and (CP017183_1_2238 or CP017183_1_2432)

queuosine biosynthesis
1. tRNA-guanine:queuine tRNA-ribosyltransferase, EC 2.4.2.29
   Base Q + tRNA guanine ⇌ H+ + Guanine + tRNA queuine  (cytosol)
   Genes: CP017183_1_922

queuosine biosynthesis II (queuine salvage)
1. tRNA-guanine:queuine tRNA-ribosyltransferase, EC 2.4.2.29
   Base Q + tRNA guanine ⇌ H+ + Guanine + tRNA queuine  (cytosol)
   Genes: CP017183_1_922

queuosine biosynthesis III (queuosine salvage)
1. tRNA-guanine:queuine tRNA-ribosyltransferase, EC 2.4.2.29
   Base Q + tRNA guanine ⇌ H+ + Guanine + tRNA queuine  (cytosol)
   Genes: CP017183_1_922

(Kdo)2-lipid A biosynthesis I
1. Endotoxin Synthesis (lauroyl transferase), EC 2.3.1.241
   kdo2-lipid iva + Dodecanoyl-ACP → ACP + Lauroyl-KDO2-lipid IV(A)  (cytosol)
   Genes: CP017183_1_1547 or CP017183_1_2246 or CP017183_1_3025
2. Endotoxin Synthesis (myristoyl transferase), EC 2.3.1.243
   Myristoyl-ACP + Lauroyl-KDO2-lipid IV(A) → ACP + kdo2-lipid a  (cytosol)
   Genes: CP017183_1_2598

lipoate biosynthesis and incorporation III (Bacillus)
1. octanoyl-[acp]:protein N6-octanoyltransferase, EC 2.3.1.181
   Octanoyl-ACP + Apoprotein → H+ + ACP + Protein N6-(octanoyl)lysine  (cytosol)
   Genes: CP017183_1_1176

lipoate biosynthesis and incorporation I
1. octanoyl-[acp]:protein N6-octanoyltransferase, EC 2.3.1.181
   Octanoyl-ACP + Apoprotein → H+ + ACP + Protein N6-(octanoyl)lysine  (cytosol)
   Genes: CP017183_1_1176

beta myrcene degradation
1. rxn07875, EC 1.2.1.86
   H2O + NAD + Geranial ⇌ 2 H+ + NADH + Geranic acid  (cytosol)
   Genes: CP017183_1_1105 or CP017183_1_2023 or CP017183_1_2067 or CP017183_1_2127 or CP017183_1_2278 or CP017183_1_3573 or CP017183_1_3857 or CP017183_1_4143 or CP017183_1_558 or CP017183_1_567 or CP017183_1_582

Escherichia coli serotype O:86 O antigen biosynthesis
1. UDP-N-acetyl-D-glucosamine:undecaprenyl-phosphate N-acetyl-D-glucosamine phosphotransferase, EC 2.7.8.33
   UDP-N-acetylglucosamine + Undecaprenylphosphate ⇌ UMP + Undecaprenyl diphospho N-acetyl-glucosamine  (cytosol)
   Genes: CP017183_1_162

Escherichia coli serotype O:104 O antigen biosynthesis
1. UDP-N-acetyl-D-glucosamine:undecaprenyl-phosphate N-acetyl-D-glucosamine phosphotransferase, EC 2.7.8.33
   UDP-N-acetylglucosamine + Undecaprenylphosphate ⇌ UMP + Undecaprenyl diphospho N-acetyl-glucosamine  (cytosol)
   Genes: CP017183_1_162

Escherichia coli serotype O:9a O antigen biosynthesis
1. UDP-N-acetyl-D-glucosamine:undecaprenyl-phosphate N-acetyl-D-glucosamine phosphotransferase, EC 2.7.8.33
   UDP-N-acetylglucosamine + Undecaprenylphosphate ⇌ UMP + Undecaprenyl diphospho N-acetyl-glucosamine  (cytosol)
   Genes: CP017183_1_162

Escherichia coli serotype O:77/Salmonella enterica serotype O:6,14 O antigen biosynthesis
1. UDP-N-acetyl-D-glucosamine:undecaprenyl-phosphate N-acetyl-D-glucosamine phosphotransferase, EC 2.7.8.33
   UDP-N-acetylglucosamine + Undecaprenylphosphate ⇌ UMP + Undecaprenyl diphospho N-acetyl-glucosamine  (cytosol)
   Genes: CP017183_1_162